Pathway: Drug metabolism - other enzymes - Mycobacterium sp. MS1601
KEGG pathway myw00983
Organism: Mycobacterium sp. MS1601 (Prokaryotes > Bacteria > Actinomycetota > Mycobacterium)
Projected from a reference pathway through KEGG orthologs, so not all of it need apply to this organism.
Only part of this genome's gene assignments is listed here.
Class: Metabolism > Xenobiotics biodegradation and metabolism

## Reactions
- Isoniazid (JP19/USP/INN) => N-Acetylisoniazid. Acetyl-CoA + Isoniazid <=> CoA + N-Acetylisoniazid (R08248, EC 2.3.1.5). Catalysed by arylamine N-acetyltransferase: BVC93_15365.
- Acetylhydrazine => N,N'-Diacetylhydrazine. Acetyl-CoA + Acetylhydrazine <=> CoA + N,N'-Diacetylhydrazine (R08250, EC 2.3.1.5). Catalysed by arylamine N-acetyltransferase: BVC93_15365.
- Hydrazine => Acetylhydrazine. Acetyl-CoA + Hydrazine <=> CoA + Acetylhydrazine (R11902, EC 2.3.1.5). Catalysed by arylamine N-acetyltransferase: BVC93_15365.
- Isoniazid (JP19/USP/INN) => Isonicotinoyl radical. Isoniazid + Hydrogen peroxide <=> Isonicotinoyl radical + Diimine + 2 H2O (R11906, EC 1.11.1.21). Catalysed by catalase-peroxidase: BVC93_26930.
